SRR9206439.asm1 (Gibbons-Lab/2021_microbiome_course_data): Nucleotide Metabolism
Organism: an organism or community that the file does not name
47 reactions and 19 genes.
The model file names no subsystems; reactions are grouped by the subsystem or pathway that their identifiers have in BiGG, VMH, KEGG or MetaCyc, so a group may be only a fragment of its pathway.

1. Adenylate kinase (Inorganic triphosphate), EC 2.7.4.3
   AMP + Inorganic triphosphate ⇌ ADP + Diphosphate  (cytosol)
   Genes: k141_112_73

2. Adenylate kinase (Inorganic triphosphate)
   AMP + Inorganic triphosphate ⇌ ADP + Diphosphate  (cytosol)
   Genes: k141_112_73

3. NCAIR synthetase and NCAIR mutase
   5-amino-1-(5-phospho-D-ribosyl)imidazole + ATP + Bicarbonate → 5-amino-1-(5-phospho-D-ribosyl)imidazole-4-carboxylate + ADP + H+ + Phosphate  (cytosol)
   Genes: k141_17_3

4. Aspartate carbamoyltransferase
   L-Aspartate + Carbamoyl phosphate → N-Carbamoyl-L-aspartate + H+ + Phosphate  (cytosol)
   Genes: k141_43_66

5. ATP pyridoxal 5'-phosphotransferase
   ATP + Pyridoxamine → ADP + Pyridoxamine 5'-phosphate + H+  (cytosol)
   Genes: k141_31_287

6. DTTP cytidine 5'-phosphotransferase
   Cytidine + DTTP ⇌ CMP + DTDP + H+  (cytosol)
   Genes: k141_82_80

7. CMP deaminase, EC 3.5.4.12
   CMP + H2O + H+ → Ammonium + UMP  (cytosol)
   Genes: k141_24_38 or k141_9_8

8. CTP synthase  NH3, EC 6.3.4.2
   ATP + Ammonium + UTP → ADP + CTP + 2 H+ + Phosphate  (cytosol)
   Genes: k141_39_34

9. Cytidine kinase (ATP)
   ATP + Cytidine → ADP + CMP + H+  (cytosol)
   Genes: k141_82_80

10. Cytidine kinase (GTP)
   Cytidine + GTP → CMP + GDP + H+  (cytosol)
   Genes: k141_82_80

11. Cytidylate kinase (dCMP,dGTP)
   Cytidine + DGTP ⇌ CMP + DGDP + H+  (cytosol)
   Genes: k141_82_80

12. DATP cytidine 5'-phosphotransferase
   Cytidine + DATP → CMP + DADP + H+  (cytosol)
   Genes: k141_82_80

13. DATP uridine 5'-phosphotransferase
   DATP + Uridine → DADP + UMP + H+  (cytosol)
   Genes: k141_82_80

14. DCTP cytidine 5'-phosphotransferase
   Cytidine + DCTP → CMP + DCDP + H+  (cytosol)
   Genes: k141_82_80

15. DGTP uridine 5'-phosphotransferase
   DGTP + Uridine → DGDP + UMP + H+  (cytosol)
   Genes: k141_82_80

16. Dihydoorotic acid dehydrogenase NAD
   (S)-Dihydroorotate + NAD+ → H+ + NADH + Orotate  (cytosol)
   Genes: k141_31_28 or (k141_31_124 and k141_31_125)

17. Deoxyribokinase
   ATP + Deoxyribose → 2-Deoxy-D-ribose 5-phosphate + ADP + H+  (cytosol)
   Genes: k141_92_44

18. DTTP uridine 5'-phosphotransferase
   DTTP + Uridine → DTDP + UMP + H+  (cytosol)
   Genes: k141_82_80

19. DUTP cytidine 5'-phosphotransferase
   Cytidine + DUTP → CMP + DUDP + H+  (cytosol)
   Genes: k141_82_80

20. DUTP uridine 5'-phosphotransferase
   DUTP + Uridine → DUDP + UMP + H+  (cytosol)
   Genes: k141_82_80

21. Glutamyl-tRNA synthetase
   ATP + L-Glutamate + TRNA (Glu) → AMP + L-Glutamyl-tRNA(Glu) + Diphosphate  (cytosol)
   Genes: k141_37_15

22. 5-Methylcytosine aminohydrolase, EC 3.5.4.1
   5-Methylcytosine + H2O + H+ → Ammonium + Thymine  (cytosol)
   Genes: k141_79_124

23. Nucleoside triphosphate pyrophosphorylase (ditp)
   DITP(4-) + H2O → DIMP C10H12N4O7P + Diphosphate + H+  (cytosol)
   Genes: k141_59_40

24. Nucleoside triphosphate pyrophosphorylase (xtp)
   H2O + XTP → Diphosphate + Xanthosine 5'-phosphate + H+  (cytosol)
   Genes: k141_59_40

25. Nucleoside triphosphate pyrophosphorylase (dgtp)
   DGTP + H2O → DGMP + Diphosphate + H+  (cytosol)
   Genes: k141_59_40

26. Nucleoside triphosphate pyrophosphorylase (gtp)
   GTP + H2O → GMP + Diphosphate + H+  (cytosol)
   Genes: k141_59_40

27. Nucleoside triphosphate pyrophosphorylase (utp)
   H2O + UTP → Diphosphate + UMP + H+  (cytosol)
   Genes: k141_59_40

28. Nucleoside triphosphate pyrophosphorylase (itp)
   H2O + ITP → IMP + Diphosphate + H+  (cytosol)
   Genes: k141_59_40

29. Purine-nucleoside phosphorylase (Adenosine)
   Adenosine + Phosphate ⇌ Adenine + Alpha-D-Ribose 1-phosphate  (cytosol)
   Genes: k141_48_24

30. Purine-nucleoside phosphorylase (Deoxyadenosine)
   Deoxyadenosine + Phosphate ⇌ 2-Deoxy-D-ribose 1-phosphate + Adenine  (cytosol)
   Genes: k141_48_24

31. Deoxyuridine phosphorylase
   Deoxyuridine + Phosphate ⇌ 2-Deoxy-D-ribose 1-phosphate + Uracil  (cytosol)
   Genes: k141_48_24

32. Purine-nucleoside phosphorylase (Deoxyguanosine)
   Deoxyguanosine + Phosphate ⇌ 2-Deoxy-D-ribose 1-phosphate + Guanine  (cytosol)
   Genes: k141_48_24

33. Purine-nucleoside phosphorylase (Deoxyinosine)
   Deoxyinosine + Phosphate ⇌ 2-Deoxy-D-ribose 1-phosphate + Hypoxanthine  (cytosol)
   Genes: k141_48_24

34. Purine-nucleoside phosphorylase (Inosine)
   Inosine + Phosphate ⇌ Hypoxanthine + Alpha-D-Ribose 1-phosphate  (cytosol)
   Genes: k141_48_24

35. Purine-nucleoside phosphorylase (Xanthosine)
   Phosphate + Xanthosine ⇌ Alpha-D-Ribose 1-phosphate + Xanthine  (cytosol)
   Genes: k141_48_24

36. Pyrimidine-nucleoside phosphorylase (cytosine)
   Cytidine + Phosphate ⇌ Cytosine + Alpha-D-Ribose 1-phosphate  (cytosol)

37. Purine-nucleoside phosphorylase (Guanosine)
   Guanosine + Phosphate → Guanine + Alpha-D-Ribose 1-phosphate  (cytosol)
   Genes: k141_48_24

38. Thymidine kinase (ATP:thymidine)
   ATP + Thymidine → ADP + DTMP + H+  (cytosol)
   Genes: k141_79_85

39. UTP cytidine 5'-phosphotransferase
   Cytidine + UTP → CMP + UDP + H+  (cytosol)
   Genes: k141_82_80

40. DCTP uridine 5'-phosphotransferase
   DCTP + Uridine → DCDP + UMP + H+  (cytosol)
   Genes: k141_82_80

41. UTP uridine 5'-phosphotransferase
   Uridine + UTP → UDP + UMP + H+  (cytosol)
   Genes: k141_82_80

42. Uridine kinase (ATP:Uridine)
   ATP + Uridine → ADP + UMP + H+  (cytosol)
   Genes: k141_82_80

43. Uridine kinase (GTP:Uridine)
   GTP + Uridine → GDP + UMP + H+  (cytosol)
   Genes: k141_82_80

44. Uridine kinase (ITP:Uridine)
   ITP + Uridine → IDP + UMP + H+  (cytosol)
   Genes: k141_82_80

45. ITP cytidine 5'-phosphotransferase
   Cytidine + ITP → CMP + IDP + H+  (cytosol)
   Genes: k141_108_227

46. Deoxyuridine kinase (ATP:Deoxyuridine)
   ATP + Deoxyuridine → ADP + DUMP + H+  (cytosol)
   Genes: k141_79_85

47. 5'-nucleotidase (dUMP)
   DUMP + H2O → Deoxyuridine + Phosphate  (cytosol)
   Genes: k141_76_13 or k141_79_85